Methylglyoxal Metabolism in Pseudomonas putida KT2440
Subsystem of simplified_wt_putida (SBGlab/PET2PHA), a genome-scale metabolic model of Pseudomonas putida KT2440. It holds 3 reactions and 2 genes.
The model file names no subsystems; reactions are grouped by the subsystem or pathway that their identifiers have in BiGG, VMH, KEGG or MetaCyc, so a group may be only a fragment of its pathway.

- H2O + O2 + Aminoacetone -> Ammonium + Hydrogen_peroxide + Methylglyoxal in the cytosol. Aminoacetoneoxygen oxidoreductase deaminating flavin containing (EC 1.4.3.21, 1.4.3.4, 1.4.3.6), no gene assigned.
- Methylglyoxal + Reduced_glutathione -> R S Lactoylglutathione in the cytosol. lactoylglutathione lyase (EC 4.4.1.5), encoded by PP_3766.
- H2O + R S Lactoylglutathione -> H + Reduced_glutathione + D_Lactate in the cytosol. hydroxyacylglutathione hydrolase (EC 3.1.2.6), encoded by PP_4144.